testExtractMetModel (opencobra/cobratoolbox): Pentose phosphate pathway
Organism: Homo sapiens
6 reactions and 5 genes.

1. Deoxyribokinase (DRBK), EC 2.7.1.15
   ATP + 2-deoxy-D-ribose => ADP + H+ + 2-deoxy-D-ribose 5-phosphate(2-)  (cytosol)
   Genes: RBKS
   Evidence: PMID 9693094

2. ribokinase (RBK), EC 2.7.1.15
   ATP + D-ribose => ADP + H+ + alpha-D-Ribose 5-phosphate  (cytosol)
   Genes: RBKS

3. phosphoribosylpyrophosphate synthetase (PRPPS), EC 2.7.6.1
   ATP + alpha-D-Ribose 5-phosphate <=> H+ + AMP + 5-Phospho-alpha-D-ribose 1-diphosphate  (cytosol)
   Genes: (PRPS1L1) or (PRPS1) or (PRPS1L1) or (PRPS2)

4. D-ribulokinase (RBK_D), EC 2.7.1.47
   ATP + D-ribulose => ADP + H+ + D-ribulose 5-phosphate(2-)  (cytosol)
   Genes: RBKS
   Evidence: PMID 15234337

5. xylulokinase (XYLK), EC 2.7.1.17
   ATP + D-xylulose => ADP + H+ + D-xylulose 5-phosphate(2-)  (cytosol)
   Genes: XYLB

6. RE0124 (RE0124C), EC 2.3.1.57
   ATP + D-gluconate <=> ADP + H+ + 6-Phospho-D-gluconate  (cytosol)
   Evidence: PMID 10978316
   Note: IT - fixed proton